Clostridium_tetani_E88_SEED_model (yw595/SEED): TCA Cycle
Organism: Clostridium tetani E88
3 reactions and 10 genes.

1. Citrate oxaloacetate-lyase ((pro-3S)-CH2COO- -->acetate) (rxn00265), EC 4.1.3.6
   Citrate <-> Acetate + Oxaloacetate  (cytosol)
   Genes: (peg.2216 and peg.2217 and peg.2618) or (peg.2303 and peg.2304 and peg.2622)

2. (S)-Malate hydro-lyase (rxn00799), EC 4.2.1.2
   L-Malate <-> H2O + Fumarate  (cytosol)
   Genes: (peg.2305 and peg.2306) or (peg.707)

3. Dihydrolipoamide:NAD+ oxidoreductase (rxn01241), EC 1.8.1.4
   NAD + Dihydrolipoamide <-> NADH + H+ + Lipoamide  (cytosol)
   Genes: peg.1833

Genes: peg.2216, peg.2217, peg.2618, peg.2303, peg.2304, peg.2622, peg.2305, peg.2306, peg.707, peg.1833